One subsystem of EcuniculiEC3 (maureencarey/paradigm), a genome-scale metabolic model of an organism or community that the file does not name: 3 reactions and 1 gene.
The model file names no subsystems; reactions are grouped by the subsystem or pathway that their identifiers have in BiGG, VMH, KEGG or MetaCyc, so a group may be only a fragment of its pathway.

1. Ferredoxin NADH linked hydrogenase
   Ferredoxin (reduced form 4:2) + 3 H+ + NADH => Ferredoxin (oxidized form 4:2) + 2 Hydrogen + NAD+  (cytosol)
   Genes: AEWR_050970-t26_1-p1

2. Official Name Ferredoxin hydrogenase
   Ferredoxin (reduced form 4:2) + 2 H+ => Ferredoxin (oxidized form 4:2) + Hydrogen  (cytosol)
   Genes: AEWR_050970-t26_1-p1

3. ATP synthase (10 protons for three ATP)
   3 ADP [cytosol] + 10 H+ [extracellular space] + 3 Phosphate [cytosol] => 3 ATP [cytosol] + 3 H2O [cytosol] + 7 H+ [cytosol]

Subsystem: Energy Metabolism